One subsystem of Model Exported from COBRA Toolbox (hongzhonglu/yeast_GEM_multi_omics_analysis), a genome-scale metabolic model of Saccharomyces cerevisiae S288C: 5 reactions.

1. propionyl-CoA transport, mitochondrial
   propionyl-CoA (s_4252) <-> propionyl-CoA (s_1382)  (cytoplasm)
   Note: added for FA ester pathways (PR #190)

2. butyryl-CoA transport, mitochondrial
   butanoyl-CoA (s_2884) <-> butanoyl-CoA (s_4215)  (cytoplasm)
   Note: added for FA ester pathways (PR #190)

3. hexanoyl-CoA transport, mitochondrial
   hexanoyl-CoA (s_2885) <-> hexanoyl-CoA (s_4211)  (cytoplasm)
   Note: added for FA ester pathways (PR #190)

4. octanoyl-CoA transport, mitochondrial
   octanoyl-CoA (s_1258) <-> octanoyl-CoA (s_4213)  (cytoplasm)
   Note: added for FA ester pathways (PR #190)

5. decanoyl-CoA transport, mitochondrial
   decanoyl-CoA (s_0605) <-> decanoyl-CoA (s_4219)  (cytoplasm)
   Note: added for FA ester pathways (PR #190)

Subsystem: Transport [p, m]